One subsystem of 470145.6 (emmamglass/ProbioticsAndWomensHealth), a genome-scale metabolic model of Phocaeicola coprocola DSM 17136: 4 reactions and 3 genes.
The model file names no subsystems; reactions are grouped by the subsystem or pathway that their identifiers have in BiGG, VMH, KEGG or MetaCyc, so a group may be only a fragment of its pathway.
Gene identifiers with a prefix, such as laj:A0128_11770, appear to be sequence matches in KEGG and can belong to other species.

- Acrylyl-CoA + FADH2 → FAD + Propionyl-CoA in the cytosol. Propanoyl-Coa:(Acceptor) 2,3-Oxidoreductase (EC 1.3.99.3), encoded by laj:A0128_11770.
- L-Aspartate + H+ → beta-Alanine + CO2 in the cytosol. L-Aspartate 1-Carboxy-Lyase (Beta-Alanine-Forming) (EC 4.1.1.11, 4.1.1.15), encoded by bsa:Bacsa_0260.
- beta-Alanine + Pantoate + ATP → PAN + PPi + AMP + 2 H+ in the cytosol. Pantoate:Beta-Alanine Ligase (Amp-Forming) (EC 6.3.2.1), encoded by bsa:Bacsa_0259.
- L-Alanine + 3-Oxopropanoate ⇌ Pyruvate + beta-Alanine in the cytosol. L-Alanine:3-oxopropanoate aminotransferase (EC 2.6.1.18), no gene assigned.

Subsystem: beta-Alanine metabolism